A KEGG organism pathway
Organism: Haemophilus influenzae CGSHiCZ412602 (Prokaryotes > Bacteria > other Gammaproteobacteria > Haemophilus)
The steps and any description are KEGG's general ones. This genome's genes are matched to them by orthology.

Reaction sequence 1
(1) Pyruvate => (S)-2-Acetolactate. (S)-2-Acetolactate + CO2 <=> 2 Pyruvate (R00226, EC 2.2.1.6). Catalysed by acetolactate synthase I/II/III large subunit: H733_1173; acetolactate synthase I/III small subunit: ilvH (H733_1172).
(2) (S)-2-Acetolactate <=> 3-Hydroxy-3-methyl-2-oxobutanoic acid (R05071, EC 1.1.1.86). Catalysed by ketol-acid reductoisomerase: H733_0590.
(3) 3-Hydroxy-3-methyl-2-oxobutanoic acid => (R)-2,3-Dihydroxy-3-methylbutanoate. (R)-2,3-Dihydroxy-3-methylbutanoate + NADP+ <=> 3-Hydroxy-3-methyl-2-oxobutanoic acid + NADPH + H+ (R04440, EC 1.1.1.86). Catalysed by ketol-acid reductoisomerase: H733_0590.
Alternative to steps 2-3: (S)-2-Acetolactate => (R)-2,3-Dihydroxy-3-methylbutanoate. (R)-2,3-Dihydroxy-3-methylbutanoate + NADP+ <=> (S)-2-Acetolactate + NADPH + H+ (R04439, EC 1.1.1.86). Catalysed by ketol-acid reductoisomerase: H733_0590.
(4) (R)-2,3-Dihydroxy-3-methylbutanoate => 3-Methyl-2-oxobutanoic acid. (R)-2,3-Dihydroxy-3-methylbutanoate <=> 3-Methyl-2-oxobutanoic acid + H2O (R04441, EC 4.2.1.9). Catalysed by dihydroxy-acid dehydratase: H733_1716.
(5) 3-Methyl-2-oxobutanoic acid <=> L-Valine. L-Valine + 2-Oxoglutarate <=> 3-Methyl-2-oxobutanoic acid + L-Glutamate (R01214, EC 2.6.1.42). Catalysed by branched-chain amino acid aminotransferase: H733_1262.
(6) New starting compound: 2-Oxobutanoate => (S)-2-Aceto-2-hydroxybutanoate. Pyruvate + 2-Oxobutanoate <=> (S)-2-Aceto-2-hydroxybutanoate + CO2 (R08648, EC 2.2.1.6). Catalysed by acetolactate synthase I/II/III large subunit: H733_1173; acetolactate synthase I/III small subunit: ilvH.
(7) (S)-2-Aceto-2-hydroxybutanoate <=> (R)-3-Hydroxy-3-methyl-2-oxopentanoate (R05069, EC 1.1.1.86). Catalysed by ketol-acid reductoisomerase: H733_0590.
(8) (R)-3-Hydroxy-3-methyl-2-oxopentanoate => (R)-2,3-Dihydroxy-3-methylpentanoate. (R)-2,3-Dihydroxy-3-methylpentanoate + NADP+ <=> (R)-3-Hydroxy-3-methyl-2-oxopentanoate + NADPH + H+ (R05068, EC 1.1.1.86). Catalysed by ketol-acid reductoisomerase: H733_0590.
(9) (R)-2,3-Dihydroxy-3-methylpentanoate => (S)-3-Methyl-2-oxopentanoic acid. (R)-2,3-Dihydroxy-3-methylpentanoate <=> (S)-3-Methyl-2-oxopentanoic acid + H2O (R05070, EC 4.2.1.9). Catalysed by dihydroxy-acid dehydratase: H733_1716.
(10) (S)-3-Methyl-2-oxopentanoic acid <=> L-Isoleucine. L-Isoleucine + 2-Oxoglutarate <=> (S)-3-Methyl-2-oxopentanoic acid + L-Glutamate (R02199, EC 2.6.1.42). Catalysed by branched-chain amino acid aminotransferase: H733_1262.

Reaction sequence 2
(1) 3-Methyl-2-oxobutanoic acid + Acetyl-CoA => alpha-Isopropylmalate. alpha-Isopropylmalate + CoA <=> Acetyl-CoA + 3-Methyl-2-oxobutanoic acid + H2O (R01213, EC 2.3.3.13). Catalysed by 2-isopropylmalate synthase: H733_1452.
(2) alpha-Isopropylmalate => (2R,3S)-3-Isopropylmalate. alpha-Isopropylmalate <=> 2-Isopropylmaleate + H2O (R03968, EC 4.2.1.33). Catalysed by 3-isopropylmalate/(R)-2-methylmalate dehydratase large subunit: H733_1450; 3-isopropylmalate/(R)-2-methylmalate dehydratase small subunit: H733_1449. Then: (2R,3S)-3-Isopropylmalate <=> 2-Isopropylmaleate + H2O (R04001, EC 4.2.1.33). Catalysed by 3-isopropylmalate/(R)-2-methylmalate dehydratase large subunit: H733_1450; 3-isopropylmalate/(R)-2-methylmalate dehydratase small subunit: H733_1449.
(3) (2R,3S)-3-Isopropylmalate => 4-Methyl-2-oxopentanoate. (2R,3S)-3-Isopropylmalate + NAD+ <=> (2S)-2-Isopropyl-3-oxosuccinate + NADH + H+ (R04426, EC 1.1.1.85). Catalysed by 3-isopropylmalate dehydrogenase: H733_1451. Then: 4-Methyl-2-oxopentanoate + CO2 <=> (2S)-2-Isopropyl-3-oxosuccinate (R01652). Non-enzymatic.

Reaction sequence 3 (genes listed for only part of it)
(1) Pyruvate => (R)-2-Methylmalate. Reaction R07399. No gene is listed for this step.
(2) (R)-2-Methylmalate => 2-Methylmaleate. (R)-2-Methylmalate <=> 2-Methylmaleate + H2O (R03896, EC 4.2.1.35). Catalysed by 3-isopropylmalate/(R)-2-methylmalate dehydratase large subunit: H733_1450; 3-isopropylmalate/(R)-2-methylmalate dehydratase small subunit: H733_1449.
(3) 2-Methylmaleate => D-erythro-3-Methylmalate. 2-Methylmaleate + H2O <=> D-erythro-3-Methylmalate (R03898, EC 4.2.1.35). Catalysed by 3-isopropylmalate/(R)-2-methylmalate dehydratase large subunit: H733_1450; 3-isopropylmalate/(R)-2-methylmalate dehydratase small subunit: H733_1449.
(4) D-erythro-3-Methylmalate => 2-Oxobutanoate. 2-Oxobutanoate + CO2 + NADH + H+ <=> D-erythro-3-Methylmalate + NAD+ (R00994, EC 1.1.1.85). Catalysed by 3-isopropylmalate dehydrogenase: H733_1451.

Further reactions
4-Phospho-L-aspartate => L-Aspartate 4-semialdehyde. L-Aspartate 4-semialdehyde + Orthophosphate + NADP+ <=> 4-Phospho-L-aspartate + NADPH + H+ (R02291, EC 1.2.1.11). Catalysed by aspartate-semialdehyde dehydrogenase: H733_0534.
L-Aspartate 4-semialdehyde => L-2,4-Diaminobutanoate. L-Glutamate + L-Aspartate 4-semialdehyde <=> 2-Oxoglutarate + L-2,4-Diaminobutanoate (R06977, EC 2.6.1.76). Catalysed by diaminobutyrate-2-oxoglutarate transaminase: H733_1488.
2-Oxoglutarate <=> L-Glutamate. L-Alanine + 2-Oxoglutarate <=> Pyruvate + L-Glutamate (R00258, EC 2.6.1.2). Catalysed by alanine-synthesizing transaminase: H733_0182.
Links 2-Oxoglutarate + L-Phenylalanine and L-Glutamate + Phenylpyruvate. L-Phenylalanine + 2-Oxoglutarate <=> Phenylpyruvate + L-Glutamate (R00694, EC 2.6.1.1). Catalysed by aspartate aminotransferase: aspC (H733_1208).
Links 2-Oxoglutarate + L-Tyrosine and L-Glutamate + 3-(4-Hydroxyphenyl)pyruvate. L-Tyrosine + 2-Oxoglutarate <=> 3-(4-Hydroxyphenyl)pyruvate + L-Glutamate (R00734, EC 2.6.1.1). Catalysed by aspartate aminotransferase: aspC.
2-Oxoglutarate => Succinyl-CoA. 2-Oxoglutarate + CoA + NAD+ <=> Succinyl-CoA + CO2 + NADH + H+ (R08549, EC 1.2.1.105). Catalysed by 2-oxoglutarate dehydrogenase E1 component: H733_0822; dihydrolipoyl dehydrogenase: H733_0850; 2-oxoglutarate dehydrogenase E2 component (dihydrolipoamide succinyltransferase): H733_0823.
2-Oxoadipate => Glutaryl-CoA. 2-Oxoadipate + CoA + NAD+ <=> Glutaryl-CoA + CO2 + NADH + H+ (R01933, EC 1.2.1.-). Catalysed by dihydrolipoyl dehydrogenase: H733_0850; 2-oxoglutarate dehydrogenase E2 component (dihydrolipoamide succinyltransferase): H733_0823.
Pyruvate => Acetyl-CoA. Pyruvate + CoA + NAD+ <=> Acetyl-CoA + CO2 + NADH + H+ (R00209, EC 1.2.1.104). Catalysed by pyruvate dehydrogenase E1 component: H733_0852; dihydrolipoyl dehydrogenase: H733_0850; pyruvate dehydrogenase E2 component (dihydrolipoyllysine-residue acetyltransferase): H733_0851.
3-Methyl-2-oxobutanoic acid => 2-Methylpropanoyl-CoA. 3-Methyl-2-oxobutanoic acid + CoA + NAD+ <=> 2-Methylpropanoyl-CoA + CO2 + NADH + H+ (R01210, EC 1.2.1.25). Catalysed by dihydrolipoyl dehydrogenase: H733_0850.
2-Oxobutanoate <=> (S)-2-Aminobutanoate. (S)-2-Aminobutanoate + 2-Oxoglutarate <=> 2-Oxobutanoate + L-Glutamate (R10991, EC 2.6.1.42). Catalysed by branched-chain amino acid aminotransferase: H733_1262.
(S)-3-Methyl-2-oxopentanoic acid => (S)-2-Methylbutanoyl-CoA. (S)-3-Methyl-2-oxopentanoic acid + CoA + NAD+ <=> (S)-2-Methylbutanoyl-CoA + CO2 + NADH + H+ (R03171, EC 1.2.1.25). Catalysed by dihydrolipoyl dehydrogenase: H733_0850.
Oxaloacetate <=> L-Aspartate. L-Aspartate + 2-Oxoglutarate <=> Oxaloacetate + L-Glutamate (R00355, EC 2.6.1.1). Catalysed by aspartate aminotransferase: aspC.
alpha-Isopropylmalate => (2R,3S)-3-Isopropylmalate. (2R,3S)-3-Isopropylmalate <=> alpha-Isopropylmalate (R10170, EC 4.2.1.33). Catalysed by 3-isopropylmalate/(R)-2-methylmalate dehydratase large subunit: H733_1450; 3-isopropylmalate/(R)-2-methylmalate dehydratase small subunit: H733_1449.
(2R,3S)-3-Isopropylmalate => 4-Methyl-2-oxopentanoate. (2R,3S)-3-Isopropylmalate + NAD+ <=> 4-Methyl-2-oxopentanoate + CO2 + NADH + H+ (R10052, EC 1.1.1.85). Catalysed by 3-isopropylmalate dehydrogenase: H733_1451.
4-Methyl-2-oxopentanoate <=> L-Leucine. L-Leucine + 2-Oxoglutarate <=> 4-Methyl-2-oxopentanoate + L-Glutamate (R01090, EC 2.6.1.42). Catalysed by branched-chain amino acid aminotransferase: H733_1262.
4-Methyl-2-oxopentanoate => 3-Methylbutanoyl-CoA. 4-Methyl-2-oxopentanoate + CoA + NAD+ <=> 3-Methylbutanoyl-CoA + CO2 + NADH + H+ (R01651, EC 1.2.1.25). Catalysed by dihydrolipoyl dehydrogenase: H733_0850.
2-(2'-Methylthio)ethylmalic acid <=> 3-(2'-Methylthio)ethylmalic acid (R08620, EC 4.2.1.170). Catalysed by 3-isopropylmalate/(R)-2-methylmalate dehydratase large subunit: H733_1450.
Links 2-Oxo-5-methylthiopentanoic acid and Homomethionine. 2-Oxo-5-methylthiopentanoic acid + L-Amino acid <=> Homomethionine + 2-Oxo acid (R08622, EC 2.6.1.-). Catalysed by branched-chain amino acid aminotransferase: H733_1262.
2-(3'-Methylthio)propylmalic acid <=> 3-(3'-Methylthio)propylmalic acid (R08624, EC 4.2.1.170). Catalysed by 3-isopropylmalate/(R)-2-methylmalate dehydratase large subunit: H733_1450.
Links 2-Oxo-6-methylthiohexanoic acid and Dihomomethionine. 2-Oxo-6-methylthiohexanoic acid + L-Amino acid <=> Dihomomethionine + 2-Oxo acid (R08626, EC 2.6.1.-). Catalysed by branched-chain amino acid aminotransferase: H733_1262.
2-(4'-Methylthio)butylmalic acid <=> 3-(4'-Methylthio)butylmalic acid (R08628, EC 4.2.1.170). Catalysed by 3-isopropylmalate/(R)-2-methylmalate dehydratase large subunit: H733_1450.
2-(5'-Methylthio)pentylmalic acid <=> 3-(5'-Methylthio)pentylmalic acid (R08634, EC 4.2.1.170). Catalysed by 3-isopropylmalate/(R)-2-methylmalate dehydratase large subunit: H733_1450.
2-(6'-Methylthio)hexylmalic acid <=> 3-(6'-Methylthio)hexylmalic acid (R08641, EC 4.2.1.170). Catalysed by 3-isopropylmalate/(R)-2-methylmalate dehydratase large subunit: H733_1450.
2-(7'-Methylthio)heptylmalic acid <=> 3-(7'-Methylthio)heptylmalic acid (R08645, EC 4.2.1.170). Catalysed by 3-isopropylmalate/(R)-2-methylmalate dehydratase large subunit: H733_1450.

This pathway is 2-Oxocarboxylic acid metabolism - Haemophilus influenzae CGSHiCZ412602.
KEGG pathway hia01210
Class: Pathway map

2-Oxocarboxylic acids, also called 2-oxo acids and alpha-keto acids, are the most elementary set of metabolites that includes pyruvate (2-oxopropanoate), 2-oxobutanoate, oxaloacetate (2-oxosuccinate) and 2-oxoglutarate. This diagram illustrates the architecture of chain extension and modification reaction modules for 2-oxocarboxylic acids. The chain extension module RM001 is a tricarboxylic pathway where acetyl-CoA derived carbon is used to extend the chain length by one. The chain modification modules RM002 (including RM032) and RM033, together with a reductive amination step (RC00006 or RC00036), generate basic and branched-chain amino acids, respectively. The modification module RM030 is used in the biosynthesis of glucosinolates, a class of plant secondary metabolites, for conversion to oxime followed by addition of thio-glucose moiety. Furthermore, the chain extension from 2-oxoadipate to 2-oxosuberate is followed by coenzyme B biosynthesis in methonogenic archaea.

Modules complete in this genome
Valine/isoleucine biosynthesis, pyruvate => valine / 2-oxobutanoate => isoleucine (M00019)
Citrate cycle, second carbon oxidation, 2-oxoglutarate => oxaloacetate (M00011)
Leucine biosynthesis, 2-oxoisovalerate => 2-oxoisocaproate (M00432)
Pyruvate oxidation, pyruvate => acetyl-CoA (M00307)
